One subsystem of AAA028N15_SEED_model (celawson87/reverseEcology), a genome-scale metabolic model of an organism or community that the file does not name: 17 reactions and 6 genes.
The model file names no subsystems; reactions are grouped by the subsystem or pathway that their identifiers have in BiGG, VMH, KEGG or MetaCyc, so a group may be only a fragment of its pathway.

- (R)-3-Hydroxyoctanoyl-[acyl-carrier protein] + NADP ⇌ H+ + 3-oxooctanoyl-acp + NADPH in the cytosol_0. (3R)-3-Hydroxyoctanoyl-[acyl-carrier-protein]:NADP+ oxidoreductase (EC 2.3.1.86), encoded by AAA028N15_CDS_1589 or AAA028N15_CDS_1401 or AAA028N15_CDS_1717.
- HMA + NADP ⇌ H+ + 3-oxotetradecanoyl-acp + NADPH in the cytosol_0. (3R)-3-Hydroxytetradecanoyl-[acyl-carrier-protein]:NADP+ (EC 2.3.1.86), encoded by AAA028N15_CDS_1589 or AAA028N15_CDS_1401 or AAA028N15_CDS_1717.
- hexadecanoyl-acp + CoA ⇌ Palmitoyl-CoA + ACP in the cytosol_0. hexadecanoyl-ACP:[acyl-carrier-protein] transferase (EC 2.3.1.2), encoded by AAA028N15_CDS_1127.
- ACP + Malonyl-CoA ⇌ Malonyl-acyl-carrierprotein- + CoA in the cytosol_0. malonyl-ACP:[acyl-carrier-protein] transferase (EC 2.3.1.39), encoded by AAA028N15_CDS_1127.
- Butyryl-ACP + H+ + Malonyl-acyl-carrierprotein- → ACP + CO2 + 3-Oxohexanoyl-[acp] in the cytosol_0. butyryl-[acyl-carrier protein]:malonyl-[acyl-carrier-protein] (EC 2.3.1.86), encoded by AAA028N15_CDS_1128 and AAA028N15_CDS_1130.
- NADP + D-3-Hydroxyhexanoyl-[acp] ⇌ H+ + 3-Oxohexanoyl-[acp] + NADPH in the cytosol_0. (3R)-3-Hydroxyhexanoyl-[acyl-carrier-protein]:NADP+ oxidoreductase (EC 2.3.1.86), encoded by AAA028N15_CDS_1589 or AAA028N15_CDS_1401 or AAA028N15_CDS_1717.
- ACP + Acetyl-CoA ⇌ CoA + Acetyl-ACP in the cytosol_0. acetyl-CoA:[acyl-carrier-protein] S-acetyltransferase (EC 2.3.1.86), encoded by AAA028N15_CDS_1128 and AAA028N15_CDS_1130.
- H+ + Malonyl-acyl-carrierprotein- + Acetyl-ACP → ACP + CO2 + Acetoacetyl-ACP in the cytosol_0. Acyl-[acyl-carrier-protein]:malonyl-[acyl-carrier-protein] (EC 2.3.1.86), encoded by AAA028N15_CDS_1128 and AAA028N15_CDS_1130.
- NADP + (R)-3-Hydroxybutanoyl-[acyl-carrier protein] ⇌ H+ + Acetoacetyl-ACP + NADPH in the cytosol_0. (3R)-3-Hydroxybutanoyl-[acyl-carrier protein]:NADP+ oxidoreductase (EC 2.3.1.86), encoded by AAA028N15_CDS_1589 or AAA028N15_CDS_1401 or AAA028N15_CDS_1717.
- H+ + Hexanoyl-ACP + Malonyl-acyl-carrierprotein- → ACP + CO2 + 3-oxooctanoyl-acp in the cytosol_0. hexanoyl-[acyl-carrier protein]:malonyl-[acyl-carrier-protein] (EC 2.3.1.86), encoded by AAA028N15_CDS_1128 and AAA028N15_CDS_1130.
- H+ + Malonyl-acyl-carrierprotein- + Dodecanoyl-ACP → ACP + CO2 + 3-oxotetradecanoyl-acp in the cytosol_0. dodecanoyl-[acyl-carrier-protein]:malonyl-[acyl-carrier-protein] (EC 2.3.1.86), encoded by AAA028N15_CDS_1128 and AAA028N15_CDS_1130.
- Decanoyl-ACP + H+ + Malonyl-acyl-carrierprotein- → 3-oxododecanoyl-acp + ACP + CO2 in the cytosol_0. Decanoyl-[acyl-carrier protein]:malonyl-[acyl-carrier-protein] (EC 2.3.1.86), encoded by AAA028N15_CDS_1128 and AAA028N15_CDS_1130.
- NADP + D-3-Hydroxydodecanoyl-[acp] ⇌ 3-oxododecanoyl-acp + H+ + NADPH in the cytosol_0. (3R)-3-Hydroxydodecanoyl-[acyl-carrier-protein]:NADP+ oxidoreductase (EC 2.3.1.86), encoded by AAA028N15_CDS_1589 or AAA028N15_CDS_1401 or AAA028N15_CDS_1717.
- H+ + Malonyl-acyl-carrierprotein- + Myristoyl-ACP → ACP + 3-oxohexadecanoyl-acp + CO2 in the cytosol_0. Tetradecanoyl-[acyl-carrier protein]:malonyl-[acyl-carrier-protein] (EC 2.3.1.86), encoded by AAA028N15_CDS_1128 and AAA028N15_CDS_1130.
- R-3-hydroxypalmitoyl-acyl-carrierprotein- + NADP ⇌ 3-oxohexadecanoyl-acp + H+ + NADPH in the cytosol_0. (3R)-3-Hydroxypalmitoyl-[acyl-carrier-protein]:NADP+ oxidoreductase (EC 2.3.1.86), encoded by AAA028N15_CDS_1589 or AAA028N15_CDS_1401 or AAA028N15_CDS_1717.
- H+ + Malonyl-acyl-carrierprotein- + Octanoyl-ACP → ACP + CO2 + 3-oxodecanoyl-acp in the cytosol_0. Octanoyl-[acyl-carrier protein]:malonyl-[acyl-carrier-protein] (EC 2.3.1.86), encoded by AAA028N15_CDS_1128 and AAA028N15_CDS_1130.
- (R)-3-Hydroxydecanoyl-[acyl-carrier protein] + NADP ⇌ H+ + 3-oxodecanoyl-acp + NADPH in the cytosol_0. (3R)-3-Hydroxydecanoyl-[acyl-carrier-protein]:NADP+ oxidoreductase (EC 2.3.1.86), encoded by AAA028N15_CDS_1589 or AAA028N15_CDS_1401 or AAA028N15_CDS_1717.

Subsystem: Fatty acid biosynthesis